blankName (saracardoso/Metabolic_Models): Miscellaneous
Organism: Homo sapiens
53 reactions and 68 genes.

- CO2 + H2O -> carbonate in the extracellular. MAR05407 (EC 4.2.1.1), encoded by CA12 or CA2 or CA9 or CA14 or CA6 or CA1 or NAE1 or CA3 or CA4 or CA7 or CA5B or CA5A or CA8 or CA13. PMID 10938543, 11493685, 12713833, 12747791, 14640555, 17259996, 17504134, 17826101, 7011879, 7672338. Closed in the default model.
- carbonate -> H+ + HCO3- in the extracellular. MAR05409, no gene assigned. Closed in the default model.
- CO2 + H2O -> H+ + HCO3- in the cytosol. MAR03955 (EC 4.2.1.1), encoded by CA12 or CA2 or CA9 or CA14 or CA6 or CA1 or NAE1 or CA3 or CA4 or CA7 or CA5B or CA5A or CA8 or CA13. Closed in the default model.
- H+ + HCO3- -> carbonate in the cytosol. MAR08749, no gene assigned. Closed in the default model.
- 2 H2O2 -> 2 H2O + O2 in the peroxisome. MAR03984 (EC 1.11.1.6), encoded by CAT or ABTB2. PMID 12054464, 1657986.
- H2O2 + methanol -> formaldehyde + 2 H2O in the cytosol. MAR04201 (EC 1.11.1.6, 1.11.1.7), encoded by PRDX6 or EPX or CAT or PXDN or PXDNL or LPO. PMID 12054464.
- methanol + NAD+ -> formaldehyde + H+ + NADH in the cytosol. MAR04202 (EC 1.1.1.244), encoded by ADHFE1 or ADH6 or PTGR3 or ADH1A or ADH7 or ADH1B or ADH5 or ADH4 or ADH1C. Closed in the default model.
- NH4+ -> H+ + NH3 in the cytosol. MAR05127, no gene assigned. Closed in the default model.
- NH4+ -> H+ + NH3 in the extracellular. MAR05128, no gene assigned. Closed in the default model.
- H2O + triphosphate -> H+ + Pi + PPi in the cytosol. MAR05363 (EC 3.6.1.25), no gene assigned. PMID 11278456.
- CO2 + H2O -> carbonate in the cytosol. MAR05406 (EC 4.2.1.1), encoded by CA12 or CA2 or CA9 or CA14 or CA6 or CA1 or NAE1 or CA3 or CA4 or CA7 or CA5B or CA5A or CA8 or CA13. PMID 10938543, 11493685, 12713833, 12747791, 14640555, 17259996, 17504134, 17826101, 7011879, 7672338. Closed in the default model.
- H2O + PPi -> H+ + 2 Pi in the nucleus. MAR07794, encoded by LHPP or PPA2 or PRUNE1 or PPA1. Closed in the default model.
- H2O + triphosphate -> H+ + Pi + PPi in the mitochondria. MAR08617, no gene assigned.
- H+ + HCO3- <-> carbonate in the mitochondria. MAR08750, no gene assigned.
- CO2 + H2O <-> carbonate in the mitochondria. MAR08751 (EC 4.2.1.1), encoded by CA5B or CA5A.
- H2O2 + methanol -> formaldehyde + 2 H2O in the lysosome. MAR08752 (EC 1.11.1.7, 1.11.1.8, 1.11.2.2), encoded by MPO or TPO or PRDX6 or EPX or LPO. Closed in the default model.
- H+ + NADPH + ubiquinone -> NADP+ + ubiquinol in the cytosol. Thioredoxin (Ubiquinone 10) Reductase (NADPH) (EC 1.8.1.9), encoded by TXNRD1. PMID 12435734, 8577704, 8999974.
- H+ + NADH + ubiquinone -> NAD+ + ubiquinol in the cytosol. Thioredoxin (Ubiquinone 10) Reductase (NADH) (EC 1.8.1.9), encoded by TXNRD1. PMID 12435734, 8577704, 8999974.
- 2 ferrocytochrome B5 + 2 H+ + O2 + palmitoyl-CoA -> 2 ferricytochrome B5 + 2 H2O + palmitoleoyl-CoA in the cytosol. Steroyl Coenzyme A, Hydrogen-Donor:Oxygen Oxidoreductase Polyunsaturated Fatty Acid Biosynthesis (EC 1.14.19.1), encoded by SCD or SCD5. PMID 15907797, 17530838, 18286258. Closed in the default model.
- 2 ferrocytochrome B5 + 2 H+ + O2 + stearoyl-CoA -> 2 ferricytochrome B5 + 2 H2O + oleoyl-CoA in the cytosol. Steroyl Coenzyme A, Hydrogen-Donor:Oxygen Oxidoreductase Polyunsaturated Fatty Acid Biosynthesis (EC 1.14.19.1), encoded by SCD or SCD5. PMID 15907797, 17530838, 18286258. Closed in the default model.
- 3 H2O + 6-[(1S,2R)-1,2-dihydroxy-3-triphosphooxypropyl]-7,8-dihydropterin -> dihydroneopterin + 2 H+ + 3 Pi in the extracellular. 2-Amino-4-Hydroxy-6- (Erythro-1, 2, 3-Trihydroxypropyl) Dihydropteridine Triphosphate Phosphohydrolase (Alkaline Optimum) (EC 3.1.3.1), encoded by ALPL. PMID 1730777. Closed in the default model.
- H2O + NAD+ + 3,4-dihydroxymandelaldehyde -> 2 H+ + NADH + 3,4-dihydroxymandelate in the mitochondria. 3, 4-Dihydroxymandelaldehyde:NAD+ Oxidoreductase Tyrosine Metabolism (EC 1.2.1.5), encoded by ALDH3B1 or ALDH3A1 or ALDH3B2 or ALDH1A3. PMID 10424772, 11958479, 3466164. Closed in the default model.
- H2O + NADP+ + 3,4-dihydroxymandelaldehyde -> 2 H+ + NADPH + 3,4-dihydroxymandelate in the mitochondria. 3, 4-Dihydroxymandelaldehyde:NADP+ Oxidoreductase Tyrosine Metabolism (EC 1.2.1.5), encoded by ALDH3B1 or ALDH3A1 or ALDH3B2 or ALDH1A3. PMID 11790142, 12604221. Closed in the default model.
- H2O + NAD+ + 3-methoxy-4-hydroxyphenylacetaldehyde -> 2 H+ + NADH + homovanillate in the mitochondria. 3-Methoxy-4-Hydroxyphenylacetaldehyde:NAD+ Oxidoreductase Tyrosine Metabolism (EC 1.2.1.5), encoded by ALDH3B1 or ALDH3A1 or ALDH3B2 or ALDH1A3. PMID 17379813, 18621017. Closed in the default model.
- H2O + NADP+ + 3-methoxy-4-hydroxyphenylacetaldehyde -> 2 H+ + NADPH + homovanillate in the mitochondria. 3-Methoxy-4-Hydroxyphenylacetaldehyde:NADP+ Oxidoreductase Tyrosine Metabolism (EC 1.2.1.5), encoded by ALDH3B1 or ALDH3A1 or ALDH3B2 or ALDH1A3. PMID 1898068. Closed in the default model.
- H2O + NAD+ + 3-methoxy-4-hydroxyphenylglycolaldehyde -> 2 H+ + NADH + vanillylmandelate in the mitochondria. 3-Methoxy-4-Hydroxyphenylglycolaldehyde:NAD+ Oxidoreductase Tyrosine Metabolism (EC 1.2.1.5), encoded by ALDH3B1 or ALDH3A1 or ALDH3B2 or ALDH1A3. PMID 17379813, 18621017. Closed in the default model.
- H2O + NADP+ + 3-methoxy-4-hydroxyphenylglycolaldehyde -> 2 H+ + NADPH + vanillylmandelate in the mitochondria. 3-Methoxy-4-Hydroxyphenylglycolaldehyde:NADP+ Oxidoreductase Tyrosine Metabolism (EC 1.2.1.5), encoded by ALDH3B1 or ALDH3A1 or ALDH3B2 or ALDH1A3. PMID 17379813, 18621017. Closed in the default model.
- 4 H+ + uroporphyrinogen I <-> 4 CO2 + coproporphyrinogen I in the extracellular. Uroporphyrinogen I Carboxy-Lyase (EC 4.1.1.37), encoded by UROD. PMID 17360334.
- cholesterol + (2E)-hexadecenoyl-CoA -> cholesterol-ester-palmn + CoA in the endoplasmic reticulum. Sterol O-Acyltransferase (EC 2.3.1.26), encoded by SOAT1 or SOAT2. PMID 2760547, 7822296, 9242919. Closed in the default model.
- sn-glycerol-3-phosphate + (2E)-hexadecenoyl-CoA -> 1-acylglycerol-3P-palmn + CoA in the cytosol. Glycerol-3-Phosphate 1-O-Acyltransferase (EC 2.3.1.15), encoded by GPAT3 or GPAT4. PMID 12573444, 17170135, 17389595.
- H2O + GM1 -> galactose + GM2 in the extracellular. D-Galactosyl-N-Acetyl-D-Galactosaminyl- (N-Acetylneuraminyl)-D- Galactosyl-D-Glucosylceramide Galactohydrolase (EC 3.2.1.23), encoded by GLB1. PMID 12133002, 4475632, 5810070.
- butyryl-CoA + ubiquinone -> crotonyl-CoA + ubiquinol in the mitochondria. Acyl-CoA Oxidase (EC 1.3.3.6), encoded by ACOX3 or ACOX1. PMID 17603022, 1774065, 3597357, 6240978, 7876265.
- gamma-linolenoyl-CoA + 4 H+ + 2 malonyl-CoA + 2 NADPH + 2 O2 -> 4 CO2 + 2 CoA + dihomo-gamma-linolenoyl-CoA + 2 H2O + 2 NADP+ in the endoplasmic reticulum. Long-Chain-Acyl Coenzyme A Dehydrogenase (EC 2.3.1.86), no gene assigned. Closed in the default model.
- H+ + H2O2 + thiocyanate -> H2O + hypothiocyanite in the extracellular. Dihydrolipoyl Dehydrogenase (EC 1.8.1.4), encoded by LPO. PMID 11013238, 9665099. Closed in the default model.
- H2O + beta-casomorphin -> isoleucine + beta-casomorphin (1-6) in the extracellular. RE0936E, encoded by ACE2. PMID 10969042, 11815627. Closed in the default model.
- H2O + neocasomorphin -> isoleucine + neocasomorphin (1-5) in the extracellular. RE0937E (EC 3.1.6.2), encoded by ACE2. PMID 10969042, 11815627. Closed in the default model.
- H2O + apelin-13 -> phenylalanine + apelin-(1-12) in the extracellular. RE0938E, encoded by ACE2. PMID 10969042, 11384769, 11815627. Closed in the default model.
- 3 H2O2 + 2 Cyanosulfurous Acid Anion -> 6 H+ + 2 H2O + 2 sulfite + 2 Cyanate in the extracellular. Peroxidase (EC 1.11.1.7), encoded by LPO. PMID 11013238.
- H2O + 2,3-cyclic-UMP <-> H+ + 3-UMP in the extracellular. 2',3'-Cyclic-Nucleotide 3'-Phosphodiesterase (EC 3.1.4.37), encoded by CNP. PMID 12225906.
- 2 H2O + kinetensin -> leucine + phenylalanine + kinetensin 1-7 in the extracellular. Chymase (EC 3.4.21.39), encoded by CMA1. PMID 1800960. Closed in the default model.
- H2O + kinetensin -> leucine + kinetensin 1-8 in the extracellular. Carboxypeptidase A (EC 3.4.17.1), encoded by CPA1 or CPA2 or CPA5 or CPA6. PMID 1800960. Closed in the default model.
- H2O + neuromedin N -> leucine + neuromedin N(1-4) in the extracellular. Carboxypeptidase A (EC 3.4.17.1), encoded by CPA1 or CPA2 or CPA5 or CPA6. PMID 1309362. Closed in the default model.
- H2O + N-acetyl-seryl-aspartyl-lysyl-proline -> N-acetyl-seryl-aspartate + lysyl-proline in the extracellular. Peptidyl-Dipeptidase A (EC 3.4.15.1), encoded by ACE2 or ACE. PMID 11244003. Closed in the default model.
- chloride + H+ + H2O2 -> H2O + hypochlorite in the extracellular. Peroxidase (EC 1.11.1.7), encoded by LPO. PMID 10753880. Closed in the default model.
- H+ + nitrite + hypochlorite <-> H2O + nitryl-chloride in the extracellular. Peroxidase (EC 1.11.1.7), encoded by LPO. PMID 9450756.
- H2O + gamma-CEHC-glucuronide <-> H+ + glucuronate + gamma-carboxyethyl-hydroxychroman in the extracellular. Beta-Glucuronidase (EC 3.2.1.31), encoded by KL. PMID 10191290.
- H2O + alpha-CEHC-glucuronide -> H+ + glucuronate + 3-carboxy-alpha-chromanol in the extracellular. Beta-Glucuronidase (EC 3.2.1.31), encoded by KL. PMID 10191290, 10690708, 11087858, 11818531. Closed in the default model.
- PAPS + P-Cresol -> PAP + P-Cresol Sulfate in the cytosol. P-Cresol Sulfate Formation from P-Cresol, encoded by SULT1A1. PMID 19667173, 22306194.
- H+ + OAA -> CO2 + pyruvate in the cytosol. Oxaloacetate Decarboxylase, no gene assigned. Closed in the default model.
- de-Fuc form of PA6 (wo peptide linkage) [cytosol] -> de-Fuc form of PA6 (wo peptide linkage) [lysosome]. Transport of De-Fuc Form of Pa6, Lysosomal, no gene assigned. Closed in the default model.
- dADP + H2O + oxidized thioredoxin -> ADP + thioredoxin in the mitochondria. 2-Deoxyuridine 5-Diphosphate:Oxidized-Thioredoxin 2-Oxidoreductase (EC 1.17.4.1), encoded by (RRM2B and TXN2 and RRM1 and RRM2) or (RRM2B and TXN and RRM1 and RRM2). PMID 5553404, 5671058.
- NADP+ + thioredoxin -> H+ + NADPH + oxidized thioredoxin in the mitochondria. NADPH:Oxidized-Thioredoxin Oxidoreductase (EC 1.8.1.9), encoded by TXNRD2 or TXNRD1. PMID 5553404, 5671058.
- dGDP + H2O + oxidized thioredoxin -> GDP + thioredoxin in the mitochondria. 2-Deoxyuridine 5-Diphosphate:Oxidized-Thioredoxin 2-Oxidoreductase (EC 1.17.4.1), encoded by (RRM2B and TXN2 and RRM1 and RRM2) or (RRM2B and TXN and RRM1 and RRM2). PMID 5553404, 5671058.

Genes: CA12, CA2, CA9, CA14, CA6, CA1, NAE1, CA3, CA4, CA7, CA5B, CA5A, CA8, CA13, CAT, ABTB2, PRDX6, EPX, PXDN, PXDNL, LPO, ADHFE1, ADH6, PTGR3, ADH1A, ADH7, ADH1B, ADH5, ADH4, ADH1C, LHPP, PPA2, PRUNE1, PPA1, MPO, TPO, TXNRD1, SCD, SCD5, ALPL, ALDH3B1, ALDH3A1, ALDH3B2, ALDH1A3, UROD, SOAT1, SOAT2, GPAT3, GPAT4, GLB1, RRM2B, TXN2, RRM1, RRM2, TXN, TXNRD2, ACOX3, ACOX1, ACE2, CNP, CMA1, CPA1, CPA2, CPA5, CPA6, ACE, KL, SULT1A1